Pyruvate metabolism in Gardnerella vaginalis
Subsystem of 2702.454 (emmamglass/bacterialvaginosis_interactions), a genome-scale metabolic model of Gardnerella vaginalis. It holds 4 reactions and 4 genes.
The model file names no subsystems; reactions are grouped by the subsystem or pathway that their identifiers have in BiGG, VMH, KEGG or MetaCyc, so a group may be only a fragment of its pathway.
Identifiers like gvg:HMPREF0421_20976 are KEGG genes, often of other species, which seem to stand in for this genome's matching genes.

1. NTP:pyruvate O2-phosphotransferase (rxn01667_c), EC 2.7.1.40
   NTP + Pyruvate <=> NDP + Phosphoenolpyruvate + H+  (cytosol)
   Genes: gvg:HMPREF0421_20976

2. Phosphoenolpyruvate Carboxylase (rxn32421_c), EC 4.1.1.31
   H2O + CO2 + Phosphoenolpyruvate <=> Phosphate + Oxaloacetate + H+  (cytosol)
   Genes: gvh:HMPREF9231_0029

3. Glyoxalase Ii (rxn33079_c), EC 3.1.2.6
   (R)-S-Lactoylglutathione + H2O <=> GSH + D-Lactate + H+  (cytosol)
   Genes: hde:HDEF_2129

4. Pyruvate Formate Lyase (rxn34258_c), EC 2.3.1.54
   CoA + Pyruvate <=> Acetyl-CoA + Formate  (cytosol)
   Genes: gvg:HMPREF0421_20633

Genes: gvg:HMPREF0421_20976, hde:HDEF_2129, gvh:HMPREF9231_0029, gvg:HMPREF0421_20633